A KEGG organism pathway
Organism: Prochlorococcus marinus AS9601 (Prokaryotes > Bacteria > Cyanobacteriota > Prochlorococcus)
Projected from a reference pathway through KEGG orthologs, so not all of it need apply to this organism.

[Interactions and regulation (reference wiring, genes placed by orthology)]
Orthophosphate is linked to the complex of pstB + pstA + pstC + A9601_07741 [pstS] (relation type not given).
Orthophosphoric monoester is linked to the complex of A9601_07271 [phnC] + A9601_07261 [phnE] + phnD (relation type not given).
Fe3+ is linked to the complex of potA + thiP + afuA (relation type not given).
Lipopolysaccharide is linked to the complex of A9601_08261 [lptB] + A9601_16001 [lptG] (relation type not given).
Urea is linked to the complex of livF + urtD + urtC + livH + A9601_08881 [urtA] (relation type not given).
Phospholipid is linked to the complex of A9601_03131 [mlaF] + A9601_15241 [mlaE] + A9601_03121 [mlaD] (relation type not given).
Manganese is linked to the complex of A9601_06581 [mntA] + A9601_06591 [mntB] + A9601_06571 [mntC] (relation type not given).
Biotin is linked to A9601_09471 [bioY] (relation type not given).
Biotin is linked to the complex of cbiQ + A9601_01431 [ecfA1] + A9601_09471 [bioY] + A9601_07211 [ecfA2] (relation type not given).

[Genes]
afuA (A9601_13521): ABC-type Fe3+ transport system periplasmic component [K02012]
thiP (A9601_05451): putative iron ABC transporter [K02011]
potA (A9601_08671): ABC transporter, ATP binding component, possibly iron transporter [K02010; EC 7.2.2.7]
A9601_03121: possible ABC transporter [K02067]
A9601_15241: possible transporter, membrane component [K02066]
A9601_03131: possible ABC transporter, ATP binding component [K02065]
A9601_07741: ABC transporter, substrate binding protein, phosphate [K02040]
pstC (A9601_07751): putative phosphate ABC transporter [K02037]
pstA (A9601_07761): putative phosphate ABC transporter [K02038]
pstB (A9601_07771): putative phosphate ABC transporter, ATP binding subunit [K02036; EC 7.3.2.1]
phnD (A9601_07281): Putative phosphonate binding protein for ABC transporter [K02044]
A9601_07261: putative phosphonate ABC transporter [K02042]
A9601_07271: Putative phosphonate ABC transporter [K02041; EC 7.3.2.2]
A9601_08881: putative urea ABC transporter, substrate binding protein [K11959]
livH (A9601_08871): putative urea ABC transporter [K11960]
urtC (A9601_08861): putative membrane protein of urea ABC transport system [K11961]
urtD (A9601_08851): putative ATP binding subunit of urea ABC transport system [K11962]
livF (A9601_08841): Putative ATP-binding subunit of urea ABC transport system [K11963]
A9601_06571: ABC transporter, substrate binding protein, possibly Mn [K11601]
A9601_06591: ABC transporter component, possibly Mn transport [K11602]
A9601_06581: ABC transporter, ATP binding domain, possibly Mn transporter [K11603; EC 7.2.2.5]
A9601_09471: conserved hypothetical protein [K03523]
cbiQ (A9601_04431): possible cobalt transport protein [K16785]
A9601_01431: possible ABC transporter, ATP-binding component [K16786; EC 7.-.-.-]
A9601_07211: possible ABC transporter, ATP-binding component [K16787; EC 7.-.-.-]
A9601_16001: possible permease [K11720]
A9601_08261: possible ABC transporter, ATP binding component [K06861; EC 7.5.2.5]
A9601_09061: ABC transporter, multidrug efflux family [K18889]
A9601_06171: putative multidrug efflux ABC transporter [K18890]
A9601_14311: Hypothetical protein [K11004]
A9601_00771: ABC transporter, ATP binding protein [K02471]

This pathway is ABC transporters - Prochlorococcus marinus AS9601.
KEGG pathway pmb02010
Class: Environmental Information Processing > Membrane transport
